One subsystem of AGORA2 Escherichia coli KTE195, a genome-scale metabolic model of Escherichia coli KTE195, version 2.01: 27 reactions and 28 genes.

reaction | equation | compartment | EC | gene rule | PMID
1,4-beta-D-Glucan glucohydrolase | cellobiose + H2O → 2 D-glucose | cytosol | 3.2.1.21 | WP_000871487.1 | -
beta-glucosidase (methyl-alpha-D-glucoside) | H2O + alpha-Methyl-D-glucoside ⇌ D-glucose + methanol | cytosol | 3.2.1.21 | WP_000871487.1 | -
beta-glucosidase | H2O + beta-Methylglucoside ⇌ D-glucose + methanol | cytosol | 3.2.1.21 | WP_000871487.1 | -
Maltose phosphorylase | Maltose + phosphate ⇌ beta D-Glucose 1-phosphate + D-glucose | cytosol | 2.4.1.8 | A151_RS12965 and A151_RS12965 | -
alpha,alpha-Trehalose:orthophosphate beta-D-glucosyltransferase | phosphate + Trehalose ⇌ beta D-Glucose 1-phosphate + D-glucose | cytosol | 2.4.1.64 | A151_RS12965 and A151_RS12965 | -
Sucrose:sucrose 1F-beta-D-fructosyltransferase | 2 Sucrose ⇌ 1F-beta-D-Fructosylsucrose + D-glucose | cytosol | - | A151_RS15535 or WP_001304764.1 | -
beta-glucoside kinase, cellobiose kinase | ATP + cellobiose → 6-Phospho-beta-D-glucosyl-(1,4)-D-glucose + ADP + H+ | cytosol | - | WP_001116602.1 or A151_RS14255 | -
glycogen synthase (ADPGlc) | ADP alpha-D-glucoside(2-) → ADP + Glycogen + H+ | cytosol | 2.4.1.21 | A151_RS01460 | -
glycogen phosphorylase | Glycogen + phosphate → D-Glucose 1-phosphate | cytosol | - | (A151_RS01560 or WP_000081882.1) or (A151_RS01465 or WP_000993444.1) | -
3 phospho D glyceroyl phosphate alpha D glucose 1 phosphate 6 phosphotransferase | 3-Phospho-D-glyceroyl phosphate + D-Glucose 1-phosphate → 3-Phospho-D-glycerate + Alpha-D-Glucose 1,6-bisphosphate | cytosol | - | A151_RS23090 | -
D Glucose 1 phosphate D glucose 1 phosphate 6 phosphotransferase irreversible | 2 D-Glucose 1-phosphate + H+ → Alpha-D-Glucose 1,6-bisphosphate + D-glucose | cytosol | - | WP_001297976.1 | -
Maltodextrin phosphorylase (maltopentaose) | maltopentaose + phosphate ⇌ D-Glucose 1-phosphate + Maltotetraose | cytosol | 2.4.1.1 | A151_RS01560 or WP_000081882.1 | -
Maltodextrin phosphorylase (maltohexaose) | Maltohexaose + phosphate ⇌ D-Glucose 1-phosphate + maltopentaose | cytosol | 2.4.1.1 | WP_000081882.1 or A151_RS01560 | -
Maltodextrin phosphorylase (maltoheptaose) | maltoheptaose + phosphate ⇌ D-Glucose 1-phosphate + Maltohexaose | cytosol | 2.4.1.1 | A151_RS01560 or WP_000081882.1 | -
Amylomaltase (maltohexaose) | Maltose + Maltohexaose → D-glucose + maltoheptaose | cytosol | 2.4.1.25 | A151_RS01565 | -
Amylomaltase (maltopentaose) | Maltose + maltopentaose → D-glucose + Maltohexaose | cytosol | 2.4.1.25 | A151_RS01565 | -
Amylomaltase (maltotetraose) | Maltose + Maltotetraose → D-glucose + maltopentaose | cytosol | 2.4.1.25 | A151_RS01565 | -
maltose-6-phosphate hydrolase | H2O + Maltose 6-phosphate → D-Glucose 6-phosphate + D-glucose | cytosol | 3.2.1.122 | - | -
alpha,alpha-trehalose-phosphate synthase (UDP-forming) | D-Glucose 6-phosphate + UDPglucose → H+ + alpha,alpha-Trehalose 6-phosphate + UDP | cytosol | 2.4.1.15 | A151_RS10695 | -
trehalose-6-phosphate hydrolase | H2O + alpha,alpha-Trehalose 6-phosphate → D-Glucose 6-phosphate + D-glucose | cytosol | 3.2.1.93 | A151_RS21135 | -
trehalose-phosphatase | H2O + alpha,alpha-Trehalose 6-phosphate → phosphate + Trehalose | cytosol | 3.1.3.12 | A151_RS10690 | -
maltose trehalose isomerase | Trehalose ⇌ Maltose | cytosol | 5.4.99.16 | A151_RS05450 | -
Amylomaltase (maltotriose) | Maltose + maltotriose → D-glucose + Maltotetraose | cytosol | 2.4.1.25 | A151_RS01565 | -
Alpha-Glucosidase | H2O + Maltose → 2 D-glucose | cytosol | 3.2.1.20 | WP_001468202.1 or A151_RS18130 | -
maltose O-acetyltransferase | Acetyl-CoA + Maltose ⇌ Acetyl-maltose + CoA | cytosol | 2.3.1.79 | WP_000102539.1 or A151_RS17860 | -
Alpha, Alpha-Trehalase | H2O + Trehalose → 2 D-glucose | cytosol | 3.2.1.28 | (A151_RS13535 or WP_000934201.1) or A151_RS00960 or (A151_RS12020 or WP_000945903.1) | -
UDPglucose Pyrophosphohydrolase | H2O + UDPglucose → D-Glucose 1-phosphate + 2 H+ + UMP | cytosol | 3.6.1.45, 3.6.1.8, 3.6.1.9 | A151_RS17755 | -

Genes: A151_RS01565, WP_000871487.1, WP_001116602.1, A151_RS14255, A151_RS23090, WP_001297976.1, A151_RS01560, WP_000081882.1, A151_RS01465, WP_000993444.1, A151_RS01460, WP_001468202.1, A151_RS18130, WP_000102539.1, A151_RS17860, A151_RS12965, A151_RS05450, A151_RS15535, WP_001304764.1, A151_RS21135, A151_RS10690, A151_RS10695, A151_RS13535, WP_000934201.1, A151_RS00960, A151_RS12020, WP_000945903.1, A151_RS17755

Subsystem: Starch and sucrose metabolism